One subsystem of Generated by homology with MetaCyc database (JunGeng/Microbiota-D3), a genome-scale metabolic model of Bacteroides uniformis ATCC 8492: 10 reactions and 13 genes.

1. 2,3-bisphosphoglycerate-dependent phosphoglycerate mutase, EC 5.4.2.11
   2-phospho-D-glycerate ⇌ 3-phospho-D-glycerate  (system)
   Genes: gpmA [WP_005825796.1] or gpmA [WP_005827407.1]

2. 2,3-bisphosphoglycerate-independent phosphoglycerate mutase;2,3-bisphosphoglycerate-dependent phosphoglycerate mutase;cofactor-independent phosphoglycerate mutase, EC 5.4.2.12
   2-phospho-D-glycerate ⇌ 3-phospho-D-glycerate  (system)
   Genes: QWU49_RS07225 [WP_005828502.1] or gpmI [WP_005830427.1]

3. phosphoglycerate kinase;3-phosphoglycerate kinase, EC 2.7.2.3
   ATP + 3-phospho-D-glycerate ⇌ ADP + 3-phospho-D-glyceroyl-phosphate  (system)
   Genes: QWU49_RS10265 [WP_085929901.1]

4. glyceraldehyde-3-phosphate dehydrogenase;NAD-dependent glyceraldehyde-3-phosphate dehydrogenase;NAD+-dependent glyceraldehyde-3-phosphate dehydrogenase;glyceraldehyde 3-phosphate dehydrogenase, EC 1.2.1.12
   D-glyceraldehyde 3-phosphate + NAD+ + phosphate ⇌ 3-phospho-D-glyceroyl-phosphate + NADH + H+  (system)
   Genes: gap [WP_005835458.1]

5. enolase;phosphoglycerate enolase;phosphopyruvate hydratase, EC 4.2.1.11
   2-phospho-D-glycerate ⇌ phosphoenolpyruvate + H2O  (system)
   Genes: eno [WP_005826824.1] or eno [WP_005831501.1]

6. pyruvate kinase, EC 2.7.1.40
   ADP + phosphoenolpyruvate + H+ → ATP + pyruvate  (system)
   Genes: pyk [WP_005830765.1]

7. phosphohexose isomerase;phosphoglucose isomerase;glucose-6-phosphate isomerase;Glucose-6-phosphate isomerase;glucose 6-phosphate isomerase, EC 5.3.1.9
   D-glucose-6-phosphate ⇌ beta-D-fructofuranose 6-phosphate  (system)
   Genes: QWU49_RS19025 [WP_005827213.1] or QWU49_RS08850 [WP_009037083.1]

8. 6-phosphofructokinase;6-phosphofructose kinase, EC 2.7.1.11
   ATP + beta-D-fructofuranose 6-phosphate → ADP + beta-D-fructose 1,6-bisphosphate + H+  (system)
   Genes: pfkA [WP_005825800.1] or pfkA [WP_005827137.1] or QWU49_RS05570 [WP_005833813.1]

9. fructose-bisphosphate aldolase;fructose-1,6-bisphosphate aldolase;D-fructose-1,6-bisphosphate D-glyceraldehyde-3-phosphate-lyase (glycerone-phosphate-forming);fructose bisphosphate aldolase;D-fructose 1,6-bisphosphate aldolase, EC 4.1.2.13
   beta-D-fructose 1,6-bisphosphate ⇌ glycerone phosphate + D-glyceraldehyde 3-phosphate  (system)
   Genes: QWU49_RS06320 [WP_005825795.1]

10. triose phosphate isomerase;D-glyceraldehyde-3-phosphate aldose-ketose-isomerase;triosephosphate isomerase;triose-phosphate isomerase, EC 5.3.1.1
   D-glyceraldehyde 3-phosphate ⇌ glycerone phosphate  (system)
   Genes: tpiA [WP_005829974.1]

Subsystem: glycolysis I (from glucose 6-phosphate)